One subsystem of 2702.327 (emmamglass/Gardnerella_Pangenome), a genome-scale metabolic model of Gardnerella vaginalis: 3 reactions and 4 genes.
The model file names no subsystems; reactions are grouped by the subsystem or pathway that their identifiers have in BiGG, VMH, KEGG or MetaCyc, so a group may be only a fragment of its pathway.
The model names genes by KEGG entries, such as gvg:HMPREF0421_20576. These are probably homologs, not this organism's own genes.

- 6-O-phosphonato-beta-D-fructofuranose + Phosphate => H2O + Acetylphosphate + D-Erythrose4-phosphate in the cytosol. D-fructose-6-phosphate D-erythrose-4-phosphate-lyase (adding phosphate, acetyl-phosphate-forming) (EC 4.1.2.22), encoded by gvg:HMPREF0421_20576.
- D-fructose-6-phosphate + Glyceraldehyde3-phosphate <=> D-Xylulose5-phosphate + D-Erythrose4-phosphate in the cytosol. Transketolase, Putative (EC 2.2.1.1), encoded by gva:HMPREF0424_0902 or apv:Apar_0129.
- Glycerone-phosphate + D-Erythrose4-phosphate <=> Sedoheptulose 1,7-bisphosphate in the cytosol. Sedoheptulose 1,7-Bisphosphate D-Glyceraldehyde-3-Phosphate-Lyase (EC 4.1.2.-, 4.1.2.13), encoded by gvg:HMPREF0421_20056.

Subsystem: Carbon fixation in photosynthetic organisms